A KEGG organism pathway
Organism: Vibrio coralliilyticus OCN014 (Prokaryotes > Bacteria > other Gammaproteobacteria > Vibrio)
Genes are placed on KEGG's reference pathway by orthology. The organism may not use every step.
Only part of this genome's gene assignments is listed here.

## Genes
flgB (JV59_27360): flagellar basal-body rod protein FlgB [K02387]
flgB (JV59_27660): flagellar basal-body rod protein FlgB [K02387]
flgE (JV59_27675): flagellar hook protein FlgE [K02390]
flgG (JV59_27385): flagellar basal-body rod protein FlgG [K02392]
flgG (JV59_27685): flagellar basal-body rod protein FlgG [K02392]
flgK (JV59_03115): flagellar hook-associated protein 1 [K02396]
JV59_27405: flagellar hook protein FlgL [K02397]
JV59_27650: LfgM [K02398]
JV59_27415: flagellin [K02406]
fliI (JV59_27840): flagellum-specific ATP synthase [K02412; EC 7.4.2.8]
fliI (JV59_35210): flagellum-specific ATP synthase [K02412; EC 7.4.2.8]
JV59_35190: flagellar motor switch protein FliM [K02416]
motB (JV59_35430): flagellar motor protein MotB [K02557]
JV59_37935: flagellar protein MotX [K21217]

This pathway is Flagellar assembly - Vibrio coralliilyticus OCN014.
KEGG pathway vct02040
Class: Cellular Processes > Cell motility
